Vitamin B2 metabolism in Enterococcus faecium VAN 327
Subsystem of AGORA2 Enterococcus faecium VAN 327, a genome-scale metabolic model of Enterococcus faecium VAN 327, version 2.01. It holds 4 reactions and 7 genes.

1. Ferroxidase, EC 1.16.3.1
   4 Fe2+ + 4 H+ + O2 -> 4 Fe3+ + 2 H2O  (cytosol)
   Genes: WQ1_RS12385 or WQ1_RS15300 or WQ1_RS04760

2. GTP diphosphokinase, EC 2.7.6.5
   ATP + GTP -> AMP + Guanosine 3-diphosphate 5-triphosphate + H+  (cytosol)
   Genes: (WQ1_RS12895 or WQ1_RS17390) or WQ1_RS13000

3. Riboflavin Kinase, EC 2.7.1.26
   ATP + Riboflavin -> ADP + FMN + H+  (cytosol)
   Genes: 1169279.3.1605_17_19.peg

4. FMN Adenylyltransferase, EC 2.7.7.2
   ATP + FMN + H+ -> FAD + Diphosphate  (cytosol)
   Genes: 1169279.3.1605_17_19.peg

Genes: WQ1_RS12385, WQ1_RS15300, WQ1_RS04760, 1169279.3.1605_17_19.peg, WQ1_RS12895, WQ1_RS17390, WQ1_RS13000